1807752.0 (lanl/friendlyNets): Peptidoglycan biosynthesis
Organism: Bacteroidales bacterium H4
6 reactions and 7 genes.
The model file names no subsystems; reactions are grouped by the subsystem or pathway that their identifiers have in BiGG, VMH, KEGG or MetaCyc, so a group may be only a fragment of its pathway.

1. Undecaprenyl-diphospho-N-acetylmuramoyl-(N-acetylglucosamine)-L-alanyl-gamma-D-glutamyl-L-lysyl-D-alanyl-D-alanine:ammonia ligase (ADP-forming) (rxn03407_c0), EC 6.3.5.-
   Undecaprenyl-diphospho-N-acetylmuramoyl-(N-acetylglucosamine)-L-alanyl-gamma-D-glutamyl-L-lysyl-D-alanyl-D-alanine + ATP + NH3 → Undecaprenyl-diphospho-N-acetylmuramoyl-(N-acetylglucosamine)-L-alanyl-D-isoglutaminyl-L-lysyl-D-alanyl-D-alanine + ADP + Phosphate + H+  (cytosol)
   Genes: MDA3823740.1

2. UDP-N-acetylmuramoyl-L-alanyl-D-glutamyl-L-lysine:alanyl-D-alanine (rxn03141_c0), EC 6.3.2.10
   Ala-Ala + UDP-N-acetylmuramoyl-L-alanyl-gamma-D-glutamyl-L-lysine + ATP → ADP + Phosphate + H+ + UDPMurAc(oyl-L-Ala-D-gamma-Glu-L-Lys-D-Ala-D-Ala)  (cytosol)
   Genes: MDA3821583.1 or MDA3823487.1 or MDA3823062.1

3. UDPMurAc(oyl-L-Ala-D-gamma-Glu-L-Lys-D-Ala-D-Ala):undecaprenyl-phosphate phospho-N-acetylmuramoyl-pentapeptide-transferase (rxn03903_c0), EC 2.7.8.13
   Undecaprenylphosphate + UDPMurAc(oyl-L-Ala-D-gamma-Glu-L-Lys-D-Ala-D-Ala) ⇌ MurAc(oyl-L-Ala-D-gamma-Glu-L-Lys-D-Ala-D-Ala)-diphospho- undecaprenol + UMP  (cytosol)
   Genes: MDA3823564.1 or MDA3821582.1

4. UDP-N-acetylmuramoyl-L-alanyl-gamma-D-glutamyl-meso-2,6-diaminopimeloyl-D-alanyl-D-alanine:undecaprenyl-phosphate phospho-N-acetylmuramoyl-pentapeptide-transferase (rxn03904_c0), EC 2.7.8.13
   UDP-N-acetylmuramoyl-L-alanyl-D-glutamyl-6-carboxy-L-lysyl-D-alanyl- D-alanine + Undecaprenylphosphate ⇌ Undecaprenyl-diphospho-N-acetylmuramoyl-L-alanyl-D-glutamyl-meso-2-6-diaminopimeloyl-D-alanyl-D-alanine + UMP  (cytosol)
   Genes: MDA3823564.1 or MDA3821582.1

5. UDP-N-acetyl-D-glucosamine:undecaprenyl-diphospho-N-acetylmuramoyl-L-alanyl-gamma-D-glutamyl-meso-2,6-diaminopimeloyl-D-alanyl-D-alanine 4-beta-N-acetylglucosaminlytransferase (rxn03408_c0), EC 2.4.1.227
   UDP-N-acetylglucosamine + Undecaprenyl-diphospho-N-acetylmuramoyl-L-alanyl-D-glutamyl-meso-2-6-diaminopimeloyl-D-alanyl-D-alanine → UDP + Undecaprenyl-diphospho-N-acetylmuramoyl--N-acetylglucosamine-L-ala-D-glu-meso-2-6-diaminopimeloyl-D-ala-D-ala  (cytosol)

6. Undecaprenyl-diphosphate phosphohydrolase (rxn03901_c0), EC 3.6.1.27
   H2O + Bactoprenyl diphosphate → Phosphate + 2 H+ + Undecaprenylphosphate  (cytosol)
   Genes: MDA3822940.1

Genes: MDA3823564.1, MDA3821582.1, MDA3823740.1, MDA3821583.1, MDA3823487.1, MDA3823062.1, MDA3822940.1